One subsystem of AGORA2 Eubacterium sp SB2, a genome-scale metabolic model of Eubacterium sp SB2, version 2.01: 8 reactions and 11 genes.

1. L,L-diaminopimelate aminotransferase, EC 2.6.1.83
   LL-2,6-Diaminoheptanedioate + 2-Oxoglutarate <-> L-glutamate + H2O + H+ + 2,3,4,5-Tetrahydrodipicolinate  (cytosol)
   Genes: BN1938_RS16745

2. 2,3,4,5-Tetrahydrodipicolinate:NAD+ oxidoreductase
   NAD+ + 2,3,4,5-Tetrahydrodipicolinate <-> 2,3-Dihydrodipicolinate + H+ + NADH  (cytosol)
   Genes: BN1938_RS12665

3. dihydrodipicolinate reductase (NADPH), EC 1.3.1.26
   2,3-Dihydrodipicolinate + H+ + NADPH -> NADP+ + 2,3,4,5-Tetrahydrodipicolinate  (cytosol)
   Genes: BN1938_RS12665

4. diaminopimelate epimerase, EC 5.1.1.7
   LL-2,6-Diaminoheptanedioate <-> meso-2,6-Diaminoheptanedioate  (cytosol)
   Genes: BN1938_RS07620 or BN1938_RS16750

5. diaminopimelate decarboxylase, EC 4.1.1.20
   meso-2,6-Diaminoheptanedioate + H+ -> CO2 + L-lysine  (cytosol)
   Genes: BN1938_RS19935 or BN1938_RS21980

6. lysine decarboxylase, EC 4.1.1.18
   H+ + L-lysine -> 1,5-Diaminopentane + CO2  (cytosol)
   Genes: BN1938_RS03360

7. dihydrodipicolinate synthase, EC 4.3.3.7
   L-Aspartate 4-semialdehyde + Pyruvate -> 2,3-Dihydrodipicolinate + 2 H2O + H+  (cytosol)
   Genes: BN1938_RS15155 or BN1938_RS04570 or BN1938_RS12670 or BN1938_RS13755

8. L-2-Amino-6-oxopimelate conversion to 2,3,4,5-Tetrahydrodipicolinate (spontaneous)
   L-2-Amino-6-oxopimelate -> H2O + H+ + 2,3,4,5-Tetrahydrodipicolinate  (cytosol)

Genes: BN1938_RS16745, BN1938_RS19935, BN1938_RS21980, BN1938_RS07620, BN1938_RS16750, BN1938_RS12665, BN1938_RS15155, BN1938_RS04570, BN1938_RS12670, BN1938_RS13755, BN1938_RS03360

Subsystem: Lysine metabolism